ecoli_k12_genome (kshitijtandon/fisabio-gapseq-workshop): methyl parathion degradation
Organism: an organism or community that the file does not name
3 reactions and 1 gene.

reaction | equation | compartment | EC | gene rule | PMID
rxn03721 | H2O + DNTP <=> H+ + PNP + DETP | cytosol | 3.1.8.1 | NP_418289.1 | -
rxn03837 | H2O + Paraoxon <=> H+ + PNP + Diethylphosphoric acid | cytosol | 3.1.8.1 | NP_418289.1 | -
rxn11584 | H2O + Aryl dialkyl phosphate <=> H+ + Phenol + Dialkyl phosphate | cytosol | 3.1.8.1 | NP_418289.1 | -